Exchange and demand reactions in Lactiplantibacillus plantarum
Subsystem of Lactobacillus plantarum strain dm (Tjmoutinho/Lactobacillus), a genome-scale metabolic model of Lactiplantibacillus plantarum. It holds 101 reactions.

Boundary reactions, extracellular, both ways: H+; L-methionine R-oxide; Pb; Glycine; L-alanylglycine; ala-L-Thr-L; ala-L-glu-L; Salicin; Cd2+; GLUM; D-Fructose; Glycerol-3-phosphate; H2O; L-Glutamate; Na+; Cu2+; L-Arabinose; D-Mannitol; Cys-Gly; GLCN; NH3; Fe2+; Maltose; Glycerol; Gly-Met; Phosphate; L-Methionine; Choline sulfate; Zn2+; Choline; ala-L-asp-L; Sucrose; Dulcose; Gly-Phe; D-Serine; L-Serine; Xylose; Ferrichrome; D-Methionine; N-Acetyl-D-glucosamine; Butyro-betaine; Gly-Cys; Ursin; XAN; Gly-Gln; Allantoin; Riboflavin; Sorbitol; D-Alanine; Galactose; L-Malate; 2-Oxoglutarate; Cytosine; Mg; D-Mannose; Thiamin; L-Lactate; L-Lysine; BET; Gly-Tyr; fe3; Mn2+; Co2+; ARSENOBETAINE; L-Methionine S-oxide; Hg2+; Ala-Leu; gly-asp-L; D-Glucose; TRHL; D-Ribose; HYXN; crotonobetaine; gly-pro-L; Gly-Leu; BIOT; O2; gly-glu-L; Ala-Gln; Uracil; L-Glutamine; met-L-ala-L; gly-asn-L; K+; Ala-His; CELB; CO2; L-Isoleucine; Cl-; Sulfate; Lanosterol; Spermidine; Ca2+; ocdca; Folate; Nicotinamide ribonucleotide; PAN; L-Valine; Menaquinone 7; Heme.

Boundary reactions, cytosol, both ways: Biomass.